De Novo Triacylglycerol Biosynthesis TG(22:2(13Z,16Z)/22:5(4Z,7Z,10Z,13Z,16Z)/22:5(7Z,10Z,13Z,16Z,19Z)) (SMP0068334, PW069344)

Organism: Mus musculus
Category: Metabolite Pathway / Metabolic
Propagated by homology from SMP0025163

Summary
A triglyceride (TG, triacylglycerol, TAG, or triacylglyceride) is an ester derived from glycerol and three fatty acids. Triglycerides are the main constituents of body fat in humans and other animals, as well as vegetable fat. They are also present in the blood to enable the bidirectional transference of adipose fat and blood glucose from the liver, and are a major component of human skin oils (Wikipedia). De novo biosynthesis of triglycerides is also known as the phosphatidic acid pathway, and it is mainly associated with the liver and adipose tissue. All membrane-localized enzymes are coloured dark green in the image. First, dihydroxyacetone phosphate (or glycerone phosphate) from glycolysis is used by the cytosolic enzyme glycerol-3-phosphate dehydrogenase [NAD(+)] to synthesize sn-glycerol 3-phosphate. Second, the mitochondrial outer membrane enzyme glycerol-3-phosphate acyltransferase esterifies an acyl-group to the sn-1 position of sn-glycerol 3-phosphate to form 1-acyl-sn-glycerol 3-phosphate (lysophosphatidic acid or LPA). The next three steps are localized to the endoplasmic reticulum membrane. The enzyme 1-acyl-sn-glycerol-3-phosphate acyltransferase converts LPA into phosphatidic acid (1,2-diacyl-sn-glycerol 3-phosphate) by esterifying an acyl-group to the sn-2 position of the glycerol backbone. Next, magnesium-dependent phosphatidate phosphatase catalyzes the conversion of phosphatidic acid into diacylglycerol. Last, the enzyme diacylglycerol O-acyltransferase synthesizes triacylglycerol from diacylglycerol and a fatty acyl-CoA.

Reactions and transport
1. NADH + Dihydroxyacetone phosphate + Hydrogen Ion => NAD + Glycerol 3-phosphate; catalyst: Glycerol-3-phosphate dehydrogenase [NAD(+)], cytoplasmic (Gpd1)
2. Docosadienoyl-CoA + Glycerol 3-phosphate => Coenzyme A + LPA(22:2(13Z,16Z)/0:0); catalyst: Glycerol-3-phosphate acyltransferase 1, mitochondrial (Gpam)
3. Transport: LPA(22:2(13Z,16Z)/0:0) [Mitochondrial Outer Membrane] => LPA(22:2(13Z,16Z)/0:0) [Endoplasmic Reticulum Membrane]
4. Osbondoyl-CoA + LPA(22:2(13Z,16Z)/0:0) => Coenzyme A + PA(22:2(13Z,16Z)/22:5(4Z,7Z,10Z,13Z,16Z)); catalyst: 1-acyl-sn-glycerol-3-phosphate acyltransferase beta (Agpat2)
5. Water + PA(22:2(13Z,16Z)/22:5(4Z,7Z,10Z,13Z,16Z)) => DG(22:2(13Z,16Z)/22:5(4Z,7Z,10Z,13Z,16Z)/0:0) + Phosphate; catalyst: Phosphatidate phosphatase LPIN1 (Lpin1)
6. Clupanodonoyl-CoA + DG(22:2(13Z,16Z)/22:5(4Z,7Z,10Z,13Z,16Z)/0:0) => Coenzyme A + TG(22:2(13Z,16Z)/22:5(4Z,7Z,10Z,13Z,16Z)/22:5(7Z,10Z,13Z,16Z,19Z)); catalyst: Diacylglycerol O-acyltransferase 1 (Dgat1)

Linked pathways
Glycolysis via Dihydroxyacetone phosphate

Proteins
Diacylglycerol O-acyltransferase 1 (Dgat1, Q9Z2A7); Glycerol-3-phosphate acyltransferase 1, mitochondrial (Gpam, Q61586); Phosphatidate phosphatase LPIN1 (Lpin1, Q91ZP3); 1-acyl-sn-glycerol-3-phosphate acyltransferase beta (Agpat2, Q8K3K7); Glycerol-3-phosphate dehydrogenase [NAD(+)], cytoplasmic (Gpd1, P13707)

Metabolites
Clupanodonoyl-CoA; Coenzyme A; DG(22:2(13Z,16Z)/22:5(4Z,7Z,10Z,13Z,16Z)/0:0); Dihydroxyacetone phosphate; Docosadienoyl-CoA; Glycerol 3-phosphate; Hydrogen Ion; LPA(22:2(13Z,16Z)/0:0); NAD; NADH; Osbondoyl-CoA; PA(22:2(13Z,16Z)/22:5(4Z,7Z,10Z,13Z,16Z)); Phosphate; TG(22:2(13Z,16Z)/22:5(4Z,7Z,10Z,13Z,16Z)/22:5(7Z,10Z,13Z,16Z,19Z)); Water

References
PMID 8944226, PMID 3027100, PMID 3755721, PMID 3015943, PMID 11792863, PMID 11138012, PMID 16141072